Pathway: Biosynthesis of nucleotide sugars - Pseudazoarcus pumilus
KEGG pathway atw01250
Organism: Pseudazoarcus pumilus (Prokaryotes > Bacteria > Betaproteobacteria > Pseudazoarcus)
Projected from a reference pathway through KEGG orthologs, so not all of it need apply to this organism.
Class: Pathway map

## UDP-MurNAc biosynthesis, Fru-6P => UDP-MurNAc (module M00995, complete in this genome)
Step 1: D-Fructose 6-phosphate => D-Glucosamine 6-phosphate. L-Glutamine + D-Fructose 6-phosphate <=> L-Glutamate + D-Glucosamine 6-phosphate (R00768, EC 2.6.1.16). Catalysed by glutamine---fructose-6-phosphate transaminase (isomerizing): glmS (C0099_01230).
Step 2: D-Glucosamine 6-phosphate => alpha-D-Glucosamine 1-phosphate. alpha-D-Glucosamine 1-phosphate <=> D-Glucosamine 6-phosphate (R02060, EC 5.4.2.10). Catalysed by phosphoglucosamine mutase: C0099_07380, C0099_10060.
Step 3: alpha-D-Glucosamine 1-phosphate => N-Acetyl-alpha-D-glucosamine 1-phosphate. Acetyl-CoA + alpha-D-Glucosamine 1-phosphate <=> CoA + N-Acetyl-alpha-D-glucosamine 1-phosphate (R05332, EC 2.3.1.157). Catalysed by bifunctional UDP-N-acetylglucosamine pyrophosphorylase / glucosamine-1-phosphate N-acetyltransferase: glmU (C0099_01225).
Step 4: N-Acetyl-alpha-D-glucosamine 1-phosphate => UDP-N-acetyl-alpha-D-glucosamine. UTP + N-Acetyl-alpha-D-glucosamine 1-phosphate <=> Diphosphate + UDP-N-acetyl-alpha-D-glucosamine (R00416, EC 2.7.7.23). Catalysed by bifunctional UDP-N-acetylglucosamine pyrophosphorylase / glucosamine-1-phosphate N-acetyltransferase: glmU.
Step 5: UDP-N-acetyl-alpha-D-glucosamine => UDP-N-acetyl-3-(1-carboxyvinyl)-D-glucosamine. Phosphoenolpyruvate + UDP-N-acetyl-alpha-D-glucosamine <=> UDP-N-acetyl-3-(1-carboxyvinyl)-D-glucosamine + Orthophosphate (R00660, EC 2.5.1.7). Catalysed by UDP-N-acetylglucosamine 1-carboxyvinyltransferase: murA (C0099_05985).
Step 6: UDP-N-acetyl-3-(1-carboxyvinyl)-D-glucosamine => UDP-N-acetylmuramate. UDP-N-acetylmuramate + NAD+ <=> UDP-N-acetyl-3-(1-carboxyvinyl)-D-glucosamine + NADH + H+ (R03191, EC 1.3.1.98). Catalysed by UDP-N-acetylmuramate dehydrogenase: C0099_13980. Alternatively: UDP-N-acetylmuramate + NADP+ <=> UDP-N-acetyl-3-(1-carboxyvinyl)-D-glucosamine + NADPH + H+ (R03192, EC 1.3.1.98). Catalysed by UDP-N-acetylmuramate dehydrogenase: C0099_13980.

## ADP-LDmanHep biosynthesis, sedoheptulose-7P => ADP-LDmanHep (module M00064, complete in this genome)
Step 1: Sedoheptulose 7-phosphate <=> D-glycero-beta-D-manno-Heptose 7-phosphate (R05645, EC 5.3.1.28). Catalysed by D-sedoheptulose 7-phosphate isomerase: C0099_12345.
Step 2: D-glycero-beta-D-manno-Heptose 7-phosphate => D-glycero-beta-D-manno-Heptose 1,7-bisphosphate. ATP + D-glycero-beta-D-manno-Heptose 7-phosphate <=> ADP + D-glycero-beta-D-manno-Heptose 1,7-bisphosphate (R05646, EC 2.7.1.167). Catalysed by D-glycero-beta-D-manno-heptose-7-phosphate kinase: rfaE1 (C0099_12515).
Step 3: D-glycero-beta-D-manno-Heptose 1,7-bisphosphate => D-glycero-beta-D-manno-Heptose 1-phosphate. D-glycero-beta-D-manno-Heptose 1,7-bisphosphate + H2O <=> D-glycero-beta-D-manno-Heptose 1-phosphate + Orthophosphate (R05647, EC 3.1.3.82). Catalysed by D-glycero-D-manno-heptose 1,7-bisphosphate phosphatase: C0099_05895.
Step 4: D-glycero-beta-D-manno-Heptose 1-phosphate => ADP-D-glycero-beta-D-manno-heptose. ATP + D-glycero-beta-D-manno-Heptose 1-phosphate <=> Diphosphate + ADP-D-glycero-beta-D-manno-heptose (R05644, EC 2.7.7.70). Catalysed by D-glycero-beta-D-manno-heptose 1-phosphate adenylyltransferase: rfaE2 (C0099_06160).
Step 5: ADP-D-glycero-beta-D-manno-heptose <=> ADP-L-glycero-beta-D-manno-heptose (R05176, EC 5.1.3.20). Catalysed by ADP-L-glycero-D-manno-heptose 6-epimerase: C0099_12520.

## CMP-KDO biosynthesis, ribulose-5P => CMP-KDO (module M00063, complete in this genome)
Step 1: D-Ribulose 5-phosphate => D-Arabinose 5-phosphate. D-Arabinose 5-phosphate <=> D-Ribulose 5-phosphate (R01530, EC 5.3.1.13). Catalysed by arabinose-5-phosphate isomerase: C0099_05935.
Step 2: D-Arabinose 5-phosphate => 3-Deoxy-D-manno-octulosonate 8-phosphate. 3-Deoxy-D-manno-octulosonate 8-phosphate + Orthophosphate <=> Phosphoenolpyruvate + D-Arabinose 5-phosphate + H2O (R03254, EC 2.5.1.55). Catalysed by 2-dehydro-3-deoxyphosphooctonate aldolase (KDO 8-P synthase): C0099_09160.
Step 3: 3-Deoxy-D-manno-octulosonate 8-phosphate => 3-Deoxy-D-manno-octulosonate. 3-Deoxy-D-manno-octulosonate 8-phosphate + H2O <=> 3-Deoxy-D-manno-octulosonate + Orthophosphate (R03350, EC 3.1.3.45). Catalysed by 3-deoxy-D-manno-octulosonate 8-phosphate phosphatase (KDO 8-P phosphatase): C0099_05930.
Step 4: 3-Deoxy-D-manno-octulosonate => CMP-3-deoxy-D-manno-octulosonate. CTP + 3-Deoxy-D-manno-octulosonate <=> Diphosphate + CMP-3-deoxy-D-manno-octulosonate (R03351, EC 2.7.7.38). Catalysed by 3-deoxy-manno-octulosonate cytidylyltransferase (CMP-KDO synthetase): C0099_05335.

## dTDP-L-Rha biosynthesis, Glc-1P => dTDP-L-Rha (module M00793, complete in this genome)
Step 1: D-Glucose 1-phosphate => dTDP-glucose. dTTP + D-Glucose 1-phosphate <=> Diphosphate + dTDP-glucose (R02328, EC 2.7.7.24). Catalysed by glucose-1-phosphate thymidylyltransferase: rfbA (C0099_00645).
Step 2: dTDP-glucose => dTDP-4-oxo-6-deoxy-D-glucose. dTDP-glucose <=> dTDP-4-oxo-6-deoxy-D-glucose + H2O (R06513, EC 4.2.1.46). Catalysed by dTDP-glucose 4,6-dehydratase: rfbB (C0099_00640).
Step 3: dTDP-4-oxo-6-deoxy-D-glucose <=> dTDP-4-dehydro-beta-L-rhamnose (R06514, EC 5.1.3.13). Catalysed by dTDP-4-dehydrorhamnose 3,5-epimerase: rfbC (C0099_00650), C0099_12730.
Step 4: dTDP-4-dehydro-beta-L-rhamnose => dTDP-L-rhamnose. dTDP-L-rhamnose + NADP+ <=> dTDP-4-dehydro-beta-L-rhamnose + NADPH + H+ (R02777, EC 1.1.1.133). Catalysed by dTDP-4-dehydrorhamnose reductase: rfbD (C0099_00655).

## GDP-Man biosynthesis, Fru-6P => GDP-Man (module M01000, complete in this genome)
Step 1: D-Fructose 6-phosphate <=> D-Mannose 6-phosphate. D-Mannose 6-phosphate <=> D-Fructose 6-phosphate (R00772, EC 5.3.1.8). Catalysed by mannose-1-phosphate guanylyltransferase / mannose-6-phosphate isomerase: C0099_12795.
Step 2: D-Mannose 6-phosphate <=> D-Mannose 1-phosphate (R01818, EC 5.4.2.8). Catalysed by phosphomannomutase / phosphoglucomutase: C0099_06915.
Step 3: D-Mannose 1-phosphate => GDP-mannose. GTP + D-Mannose 1-phosphate <=> Diphosphate + GDP-mannose (R00885, EC 2.7.7.13). Catalysed by mannose-1-phosphate guanylyltransferase / mannose-6-phosphate isomerase: C0099_12795.

## GDP-L-Fuc biosynthesis, GDP-Man => GDP-L-Fuc (module M01016, complete in this genome)
Step 1: GDP-mannose => GDP-4-dehydro-6-deoxy-D-mannose. GDP-mannose <=> GDP-4-dehydro-6-deoxy-D-mannose + H2O (R00888, EC 4.2.1.47). Catalysed by GDPmannose 4,6-dehydratase: gmd (C0099_12735).
Step 2: GDP-4-dehydro-6-deoxy-D-mannose => GDP-L-fucose. GDP-L-fucose + NADP+ <=> GDP-4-dehydro-6-deoxy-D-mannose + NADPH + H+ (R05692, EC 1.1.1.271). Catalysed by GDP-L-fucose synthase: C0099_12740.

## UDP-GlcA/GalA biosynthesis, UDP-Glc => UDP-GlcA => UDP-GalA (module M00999, complete in this genome)
Step 1: UDP-glucose => UDP-glucuronate. UDP-glucose + H2O + 2 NAD+ <=> UDP-glucuronate + 2 NADH + 2 H+ (R00286, EC 1.1.1.22). Catalysed by UDPglucose 6-dehydrogenase: C0099_04385.
Step 2: UDP-glucuronate <=> UDP-D-galacturonate (R01385, EC 5.1.3.6). Catalysed by UDP-glucuronate 4-epimerase: C0099_12420.

## UDP-MurNAc biosynthesis, anhMurNAc => UDP-MurNAc (module M00996, partly present)
Step 1: 1,6-Anhydro-N-acetyl-beta-muramate => N-Acetylmuramic acid 6-phosphate. Reaction R12755. No gene is listed for this step.
Step 2: N-Acetylmuramic acid 6-phosphate => N-Acetylmuramate. N-Acetylmuramic acid 6-phosphate + H2O <=> N-Acetylmuramate + Orthophosphate (R11785, EC 3.1.3.105). Catalysed by N-acetyl-D-muramate 6-phosphate phosphatase: gph (C0099_06275), C0099_06665.
Step 3: N-Acetylmuramate => N-Acetylmuramic acid alpha-1-phosphate. N-Acetylmuramate + ATP <=> N-Acetylmuramic acid alpha-1-phosphate + ADP (R11024, EC 2.7.1.221). Catalysed by N-acetylmuramate 1-kinase: C0099_04035.
Step 4: N-Acetylmuramic acid alpha-1-phosphate => UDP-N-acetylmuramate. N-Acetylmuramic acid alpha-1-phosphate + UTP <=> UDP-N-acetylmuramate + Diphosphate (R11025, EC 2.7.7.99). Catalysed by N-acetyl-alpha-D-muramate 1-phosphate uridylyltransferase: C0099_04030.

## UDP-Glc biosynthesis, Glc => UDP-Glc (module M00549, partly present)
Step 1: alpha-D-Glucose => alpha-D-Glucose 6-phosphate. Reaction R01786 or R02189. No gene is listed for this step.
Step 2: alpha-D-Glucose 6-phosphate => D-Glucose 1-phosphate. D-Glucose 1-phosphate <=> alpha-D-Glucose 6-phosphate (R00959, EC 5.4.2.2). Catalysed by phosphomannomutase / phosphoglucomutase: C0099_06915.
Step 3: D-Glucose 1-phosphate => UDP-glucose. UTP + D-Glucose 1-phosphate <=> Diphosphate + UDP-glucose (R00289, EC 2.7.7.9). Catalysed by UTP--glucose-1-phosphate uridylyltransferase: galU (C0099_07910).

## GDP-DDmanHep biosynthesis, sedoheptulose-7P => GDP-DDmanHep (module M01028, partly present)
Step 1: Sedoheptulose 7-phosphate <=> D-glycero-alpha-D-manno-Heptose 7-phosphate (R09769, EC 5.3.1.28). Catalysed by D-sedoheptulose 7-phosphate isomerase: C0099_12345.
Step 2: D-glycero-alpha-D-manno-Heptose 7-phosphate => D-glycero-alpha-D-manno-Heptose 1,7-bisphosphate. Reaction R09770. No gene is listed for this step.
Step 3: D-glycero-alpha-D-manno-Heptose 1,7-bisphosphate => D-glycero-alpha-D-manno-Heptose 1-phosphate. D-glycero-alpha-D-manno-Heptose 1,7-bisphosphate + H2O <=> D-glycero-alpha-D-manno-Heptose 1-phosphate + Orthophosphate (R09771, EC 3.1.3.83). Catalysed by D-glycero-D-manno-heptose 1,7-bisphosphate phosphatase: C0099_05895.
Step 4: D-glycero-alpha-D-manno-Heptose 1-phosphate => GDP-D-glycero-alpha-D-manno-heptose. Reaction R09772. No gene is listed for this step.

## UDP-GalNAcA biosynthesis, UDP-GlcNAc => UDP-GalNAcA (module M01036, partly present)
Step 1: UDP-N-acetyl-alpha-D-glucosamine => UDP-N-acetyl-2-amino-2-deoxy-D-glucuronate. UDP-N-acetyl-alpha-D-glucosamine + 2 NAD+ + H2O <=> UDP-N-acetyl-2-amino-2-deoxy-D-glucuronate + 2 NADH + 2 H+ (R00421, EC 1.1.1.136). Catalysed by UDP-N-acetyl-D-glucosamine/UDP-N-acetyl-D-galactosamine dehydrogenase: C0099_02380.
Step 2: UDP-N-acetyl-2-amino-2-deoxy-D-glucuronate <=> UDP-N-acetyl-D-galactosaminuronic acid. Reaction R08706. No gene is listed for this step.
Step 3: From the substrate of step 1: UDP-N-acetyl-alpha-D-glucosamine <=> UDP-N-acetyl-D-galactosamine. Reaction R00418. No gene is listed for this step.
Step 4: UDP-N-acetyl-D-galactosamine => UDP-N-acetyl-D-galactosaminuronic acid. UDP-N-acetyl-D-galactosamine + 2 NAD+ + H2O <=> UDP-N-acetyl-D-galactosaminuronic acid + 2 NADH + 2 H+ (R06894, EC 1.1.1.-). Catalysed by UDP-N-acetyl-D-glucosamine/UDP-N-acetyl-D-galactosamine dehydrogenase: C0099_02380.

## Further reactions
UDP-N-acetyl-alpha-D-glucosamine => UDP-2-acetamido-2,6-dideoxy-beta-L-arabino-hexos-4-ulose. UDP-N-acetyl-alpha-D-glucosamine <=> UDP-2-acetamido-2,6-dideoxy-beta-L-arabino-hexos-4-ulose + H2O (R09697, EC 4.2.1.115). Catalysed by UDP-N-acetylglucosamine 4,6-dehydratase: pseB (C0099_02460).
Pseudaminic acid => CMP-pseudaminic acid. Pseudaminic acid + CTP <=> CMP-pseudaminic acid + Diphosphate (R09843, EC 2.7.7.81). Catalysed by pseudaminic acid cytidylyltransferase: pseF (C0099_02445).
CDP-4-dehydro-6-deoxy-D-glucose => CDP-4-dehydro-3,6-dideoxy-D-glucose. CDP-4-dehydro-3,6-dideoxy-D-glucose + NAD+ + H2O <=> CDP-4-dehydro-6-deoxy-D-glucose + NADH + H+ (R03391, EC 1.17.1.1). Catalysed by CDP-4-dehydro-6-deoxyglucose reductase, E3: C0099_02620.
CDP-4-dehydro-6-deoxy-D-glucose => CDP-4-dehydro-3,6-dideoxy-D-glucose. CDP-4-dehydro-3,6-dideoxy-D-glucose + NADP+ + H2O <=> CDP-4-dehydro-6-deoxy-D-glucose + NADPH + H+ (R03392, EC 1.17.1.1). Catalysed by CDP-4-dehydro-6-deoxyglucose reductase, E3: C0099_02620.
UDP-glucuronate => UDP-D-xylose. UDP-glucuronate <=> UDP-D-xylose + CO2 (R01384, EC 4.1.1.35). Catalysed by UDP-glucuronate decarboxylase: C0099_01130.
UDP-N-acetyl-alpha-D-glucosamine <=> UDP-N-acetyl-D-mannosamine (R00420, EC 5.1.3.14). Catalysed by UDP-N-acetylglucosamine 2-epimerase (non-hydrolysing): C0099_02400.
UDP-glucose <=> UDP-alpha-D-galactose (R00291, EC 5.1.3.2). Catalysed by UDP-glucose 4-epimerase: galE (C0099_03135).
alpha-D-Glucose 6-phosphate <=> D-Fructose 6-phosphate (R13199, EC 5.3.1.9). Catalysed by glucose-6-phosphate isomerase: C0099_11375.
N-Acetyl-D-glucosamine => N-Acetyl-alpha-D-glucosamine 1-phosphate. N-Acetyl-D-glucosamine + ATP <=> N-Acetyl-alpha-D-glucosamine 1-phosphate + ADP (R08968, EC 2.7.1.162, 2.7.1.-). Catalysed by N-acetylmuramate 1-kinase: C0099_04035.
D-Fructose => D-Fructose 6-phosphate. ATP + D-Fructose <=> ADP + D-Fructose 6-phosphate (R00760, EC 2.7.1.4). Catalysed by fructokinase: C0099_15730.

## Modules complete in this genome
CMP-KDO biosynthesis, ribulose-5P => CMP-KDO (M00063)
ADP-LDmanHep biosynthesis, sedoheptulose-7P => ADP-LDmanHep (M00064)
dTDP-L-Rha biosynthesis, Glc-1P => dTDP-L-Rha (M00793)
UDP-GlcNAc biosynthesis, prokaryotes, Fru-6P => UDP-GlcNAc (M00909)
UDP-MurNAc biosynthesis, Fru-6P => UDP-MurNAc (M00995)
GDP-L-Fuc biosynthesis, GDP-Man => GDP-L-Fuc (M01016)
UDP-GlcA/GalA biosynthesis, UDP-Glc => UDP-GlcA => UDP-GalA (M00999)
GDP-Man biosynthesis, Fru-6P => GDP-Man (M01000)
